One subsystem of ec042 (PaulineGHG/aucomana), a genome-scale metabolic model of an organism or community that the file does not name: 4 reactions and 16 genes.

1. protein UshA precursor [includes: UDP-sugar hydrolase; 5'-nucleotidase]
   GMP + H2O -> guanosine + phosphate  (cytosol)
   Genes: (EC042_2532) or (EC042_0520) or (EC042_2938) or (EC042_4870) or (EC042_4316) or (EC042_0703)

2. guanosine hydrolase
   H2O + guanosine -> D-ribofuranose + guanine  (cytosol)
   Genes: (EC042_0032) or (EC042_2395)

3. guanine deaminase
   H+ + H2O + guanine -> ammonium + xanthine  (cytosol)
   Genes: EC042_3095

4. putative xanthine dehydrogenase
   xanthine + H2O + NAD+ <-> urate + NADH + H+  (cytosol)
   Genes: (EC042_3078) or (EC042_3079) or (EC042_3077) or (EC042_3086) or (EC042_0316) or (EC042_0315) or (EC042_0314)

Genes: EC042_3095, EC042_2532, EC042_0520, EC042_2938, EC042_4870, EC042_4316, EC042_0703, EC042_0032, EC042_2395, EC042_3078, EC042_3079, EC042_3077, EC042_3086, EC042_0316, EC042_0315, EC042_0314

Subsystem: guanosine nucleotides degradation II